Sterol Biosynthesis in an organism or community that the file does not name
Subsystem of sc_annotated_hierarchical (weilandtd/flux-transfomer), a genome-scale metabolic model of an organism or community that the file does not name. It holds 4 reactions.
The model file names no subsystems; reactions are grouped by the subsystem or pathway that their identifiers have in BiGG, VMH, KEGG or MetaCyc, so a group may be only a fragment of its pathway.

1. Hydroxymethylglutaryl CoA reductase (HMGCOAR_c), EC 1.1.1.34
   2 H+ + 3-hydroxy-3-methylglutaryl-CoA + 2 NADPH → CoA + (R)-mevalonate + 2 NADP(+)  (cytosol)

2. Mevalonate kinase  atp (MEVK1_c), EC 2.7.1.36
   ATP + (R)-mevalonate → (R)-5-phosphomevalonic acid + ADP + H+  (cytosol)

3. Phosphomevalonate kinase (PMEVK_c), EC 2.7.4.2
   (R)-5-phosphomevalonic acid + ATP → (R)-5-diphosphomevalonic acid + ADP  (cytosol)

4. Diphosphomevalonate decarboxylase (DPMVD_c), EC 4.1.1.33
   (R)-5-diphosphomevalonic acid + ATP → ADP + CO2 + isopentenyl diphosphate + phosphate  (cytosol)